Pseudomonas_aeruginosa_M55212_SEED_model (liaochen1988/Source_code_for_Pseudomonas_Metabolomics_Paper): Pyruvate metabolism
Organism: Pseudomonas aeruginosa
15 reactions and 20 genes.
The model file names no subsystems; reactions are grouped by the subsystem or pathway that their identifiers have in BiGG, VMH, KEGG or MetaCyc, so a group may be only a fragment of its pathway.

- H2O + NAD + L-Lactaldehyde ⇌ NADH + 2 H+ + L-Lactate in the cytosol_0. (S)-lactaldehyde:NAD+ oxidoreductase (EC 1.2.1.-, 1.2.1.21, 1.2.1.22), encoded by fig|287.6624.peg.3767.
- 2 Cytochrome c3+ + L-Lactate ⇌ Pyruvate + 2 H+ + 2 Cytochrome c2+ in the cytosol_0. (S)-Lactate:ferricytochrome-c 2-oxidoreductase (EC 1.1.2.3), encoded by fig|287.6624.peg.6065 or fig|287.6624.peg.5263.
- 2 Cytochrome c3+ + D-Lactate ⇌ Pyruvate + 2 H+ + 2 Cytochrome c2+ in the cytosol_0. Lactate ferricytochrome c 2 oxidoreductase (EC 1.1.2.4), encoded by fig|287.6624.peg.2843 or fig|287.6624.peg.3660.
- H2O + NAD + 2-Oxopropanal ⇌ NADH + Pyruvate + 2 H+ in the cytosol_0. Pyruvaldehyde:NAD+ oxidoreductase (EC 1.2.1.22, 1.2.1.23, 1.2.1.3), encoded by fig|287.6624.peg.4008 or fig|287.6624.peg.5037.
- H2O + ATP + Pyruvate → Phosphate + AMP + Phosphoenolpyruvate + 3 H+ in the cytosol_0. ATP:pyruvate,water phosphotransferase (EC 2.7.9.2), encoded by fig|287.6624.peg.4532.
- Phosphate + Oxaloacetate + H+ ⇌ H2O + CO2 + Phosphoenolpyruvate in the cytosol_0. phosphate oxaloacetate carboxy lyase adding phosphatephosphoenolpyruvate forming (EC 4.1.1.31), encoded by fig|287.6624.peg.1423.
- NAD + D-Lactate ⇌ NADH + Pyruvate + H+ in the cytosol_0. Lactate NAD oxidoreductase (EC 1.1.1.28), encoded by (fig|287.6624.peg.2843 or fig|287.6624.peg.3660) or (fig|287.6624.peg.2843 or fig|287.6624.peg.3660).
- H2O + NAD + D-Lactaldehyde ⇌ NADH + 2 H+ + D-Lactate in the cytosol_0. Lactaldehyde NAD 2 oxidoreductase (EC 1.2.1.23), encoded by fig|287.6624.peg.5037 or fig|287.6624.peg.4008.
- PPi + Acetate ⇌ Phosphate + Acetylphosphate in the cytosol_0. diphosphate acetate phosphotransferase (EC 2.7.2.12), encoded by fig|287.6624.peg.6601.
- H2O + (R)-S-Lactoylglutathione → GSH + H+ + D-Lactate in the cytosol_0. S Lactoylglutathione hydrolase (EC 3.1.2.6), encoded by fig|287.6624.peg.4581.
- (R)-S-Lactoylglutathione ⇌ GSH + 2-Oxopropanal in the cytosol_0. S Lactoylglutathione methylglyoxal lyase isomerizing (EC 4.4.1.5), encoded by fig|287.6624.peg.1590 or fig|287.6624.peg.1912 or fig|287.6624.peg.6470 or fig|287.6624.peg.3309.
- H2O + Acetyl-CoA + Glyoxalate → CoA + H+ + L-Malate in the cytosol_0. acetyl CoA glyoxylate C acetyltransferase thioester hydrolysing carboxymethyl forming (EC 2.3.3.9, 4.1.3.2), encoded by fig|287.6624.peg.520.
- FAD + H+ + L-Malate ⇌ Oxaloacetate + FADH2 in the cytosol_0. (S)-Malate:(acceptor) oxidoreductase (EC 1.1.5.4), encoded by fig|287.6624.peg.5928 or fig|287.6624.peg.1643.
- NAD + L-Malate → NADH + CO2 + Pyruvate in the cytosol_0. S malate NAD oxidoreductase decarboxylating (EC 1.1.1.38, 1.1.1.39), encoded by fig|287.6624.peg.1623.
- NADP + L-Malate → NADPH + CO2 + Pyruvate in the cytosol_0. (S)-Malate:NADP+ oxidoreductase(oxaloacetate-decarboxylating) (EC 1.1.1.40), encoded by fig|287.6624.peg.6404.